One subsystem of Model Exported from COBRA Toolbox (danielriosgarza/hungerGamesModel), a genome-scale metabolic model of Bacteroides thetaiotaomicron VPI-5482: 4 reactions and 4 genes.

reaction | equation | compartment | EC | gene rule | PMID
4-amino-5-hydroxymethyl-2-methylpyrimidine synthetase | 2 H+ + 5-amino-1-(5-phospho-D-ribosyl)imidazole → phosphate + 4-Amino-5-hydroxymethyl-2-methylpyrimidine + Glycolaldehyde | cytoplasm | - | BT_0650 | -
thiamine-phosphate kinase | ATP(4-) + Thiamin monophosphate ⇌ ADP + Thiamine diphosphate | cytoplasm | 2.7.4.16 | BT_1882 | -
thiamin diphosphatase | 2 H2O + Thiamine diphosphate → H+ + 2 phosphate + Thiamin | cytoplasm | 3.1.3.2 | BT_3017 | -
Thiamin pyrophosphokinase (EC 2.7.6.2) | ATP(4-) + Thiamin → H+ + AMP + Thiamine diphosphate | cytoplasm | 2.7.6.2 | BT_2397 | -

Subsystem: Thiamine Metabolism